Cardiolipin Biosynthesis CL(22:5(7Z,10Z,13Z,16Z,19Z)/16:0/22:6(4Z,7Z,10Z,13Z,16Z,19Z)/18:0) (SMP0234175)

Organism: Homo sapiens
Category: Metabolite Pathway / Metabolic

Reactions among these elements
1. Cytidine triphosphate + PA(22:5(7Z,10Z,13Z,16Z,19Z)/16:0) => Pyrophosphate + CDP-DG(22:5(7Z,10Z,13Z,16Z,19Z)/16:0); catalyst: Phosphatidate cytidylyltransferase 2 (CDS2)
2. Dihydroxyacetone phosphate + NADH => Glycerol 3-phosphate + NAD; catalyst: Glycerol-3-phosphate dehydrogenase [NAD(+)], cytoplasmic (GPD1)
3. CDP-DG(22:5(7Z,10Z,13Z,16Z,19Z)/16:0) + Glycerol 3-phosphate => PGP(22:5(7Z,10Z,13Z,16Z,19Z)/16:0) + Cytidine monophosphate; catalyst: CDP-diacylglycerol--glycerol-3-phosphate 3-phosphatidyltransferase, mitochondrial (PGS1)
4. Clupanodonoyl-CoA + Glycerol 3-phosphate => Coenzyme A + LysoPA(22:5(7Z,10Z,13Z,16Z,19Z)/0:0); catalyst: Glycerol-3-phosphate acyltransferase (GPAM)

Proteins
Glycerol-3-phosphate dehydrogenase [NAD(+)], cytoplasmic (GPD1, P21695); 1-Acyl-sn-glycerol-3-phosphate acyltransferase epsilon (AGPAT5, Q9NUQ2); Phosphatidate cytidylyltransferase 2 (CDS2, O95674); CDP-diacylglycerol--glycerol-3-phosphate 3-phosphatidyltransferase, mitochondrial (PGS1, Q32NB8); Phosphatidylglycerophosphatase and protein-tyrosine phosphatase 1 (PTPMT1, Q8WUK0); Cardiolipin synthase (CRLS1, Q9UJA2); Glycerol-3-phosphate acyltransferase

Genes in the diagram
GPAM

Metabolites
CDP-DG(22:5(7Z,10Z,13Z,16Z,19Z)/16:0); CDP-DG(22:6(4Z,7Z,10Z,13Z,16Z,19Z)/18:0); Clupanodonoyl-CoA; Coenzyme A; Cytidine monophosphate; Cytidine triphosphate; Dihydroxyacetone phosphate; Glycerol 3-phosphate; Hydrogen Ion; LysoPA(22:5(7Z,10Z,13Z,16Z,19Z)/0:0); NAD; NADH; PA(22:5(7Z,10Z,13Z,16Z,19Z)/16:0); PG(16:0/16:0); PGP(22:5(7Z,10Z,13Z,16Z,19Z)/16:0); Phosphate; Pyrophosphate; Water

Description
Cardiolipin (CL) is an important component of the inner mitochondrial membrane where it constitutes about 20% of the total lipid composition. It is essential for the optimal function of numerous enzymes that are involved in mitochondrial energy metabolism (Wikipedia). Cardiolipin biosynthesis occurs mainly in the mitochondria, but there also exists an alternative synthesis route for CDP-diacylglycerol that takes place in the endoplasmic reticulum. This second route may supplement this pathway. All membrane-localized enzymes are coloured dark green in the image. First, dihydroxyacetone phosphate (or glycerone phosphate) from glycolysis is used by the cytosolic enzyme glycerol-3-phosphate dehydrogenase [NAD(+)] to synthesize sn-glycerol 3-phosphate. Second, the mitochondrial outer membrane enzyme glycerol-3-phosphate acyltransferase esterifies an acyl-group to the sn-1 position of sn-glycerol 3-phosphate to form 1-acyl-sn-glycerol 3-phosphate (lysophosphatidic acid or LPA). Third, the enzyme 1-acyl-sn-glycerol-3-phosphate acyltransferase converts LPA into phosphatidic acid (PA or 1,2-diacyl-sn-glycerol 3-phosphate) by esterifying an acyl-group to the sn-2 position of the glycerol backbone. PA is then transferred to the inner mitochondrial membrane to continue cardiolipin synthesis. Fourth, magnesium-dependent phosphatidate cytidylyltransferase catalyzes the conversion of PA into CDP-diacylglycerol. Fifth, CDP-diacylglycerol--glycerol-3-phosphate 3-phosphatidyltransferase synthesizes phosphatidylglycerophosphate (PGP). Sixth, phosphatidylglycerophosphatase and protein-tyrosine phosphatase dephosphorylates PGP to form phosphatidylglycerol (PG). Last, cardiolipin synthase catalyzes the synthesis of cardiolipin by transferring a phosphatidyl group from a second CDP-diacylglycerol to PG. It requires a divalent metal cation cofactor.

References
PMID 16678169, PMID 21173190, PMID 22409430, PMID 18238778, PMID 24549054, PMID 7772607, PMID 14702039, PMID 17974005